# De Novo Triacylglycerol Biosynthesis TG(18:3(6Z,9Z,12Z)/18:3(9Z,12Z,15Z)/20:4(8Z,11Z,14Z,17Z)) (SMP0066887, PW067897)

Organism: Mus musculus
Category: Metabolic

## Reactions
1. NADH + Dihydroxyacetone phosphate + Hydrogen Ion => NAD + Glycerol 3-phosphate; enzyme: Glycerol-3-phosphate dehydrogenase [NAD(+)], cytoplasmic (Gpd1)
2. gamma-Linolenoyl-CoA + Glycerol 3-phosphate => Coenzyme A + LPA(18:3(6Z,9Z,12Z)/0:0); enzyme: Glycerol-3-phosphate acyltransferase 1, mitochondrial (Gpam)
3. Transport: LPA(18:3(6Z,9Z,12Z)/0:0) [Mitochondrial Outer Membrane] => LPA(18:3(6Z,9Z,12Z)/0:0) [Endoplasmic Reticulum Membrane]
4. alpha-Linolenoyl-CoA + LPA(18:3(6Z,9Z,12Z)/0:0) => Coenzyme A + PA(18:3(6Z,9Z,12Z)/18:3(9Z,12Z,15Z)); enzyme: 1-acyl-sn-glycerol-3-phosphate acyltransferase beta (Agpat2)
5. Water + PA(18:3(6Z,9Z,12Z)/18:3(9Z,12Z,15Z)) => DG(18:3(6Z,9Z,12Z)/18:3(9Z,12Z,15Z)/0:0) + Phosphate; enzyme: Phosphatidate phosphatase LPIN1 (Lpin1)
6. DG(18:3(6Z,9Z,12Z)/18:3(9Z,12Z,15Z)/0:0) + Eicosatetraenoyl-CoA => Coenzyme A + TG(18:3(6Z,9Z,12Z)/18:3(9Z,12Z,15Z)/20:4(8Z,11Z,14Z,17Z)); enzyme: Diacylglycerol O-acyltransferase 1 (Dgat1)

## Linked pathways
Glycolysis via Dihydroxyacetone phosphate

## Proteins
Diacylglycerol O-acyltransferase 1 (Dgat1, Q9Z2A7); Glycerol-3-phosphate acyltransferase 1, mitochondrial (Gpam, Q61586); Phosphatidate phosphatase LPIN1 (Lpin1, Q91ZP3); 1-acyl-sn-glycerol-3-phosphate acyltransferase beta (Agpat2, Q8K3K7); Glycerol-3-phosphate dehydrogenase [NAD(+)], cytoplasmic (Gpd1, P13707)

## Metabolites
Coenzyme A; DG(18:3(6Z,9Z,12Z)/18:3(9Z,12Z,15Z)/0:0); Dihydroxyacetone phosphate; Eicosatetraenoyl-CoA; Glycerol 3-phosphate; Hydrogen Ion; LPA(18:3(6Z,9Z,12Z)/0:0); NAD; NADH; PA(18:3(6Z,9Z,12Z)/18:3(9Z,12Z,15Z)); Phosphate; TG(18:3(6Z,9Z,12Z)/18:3(9Z,12Z,15Z)/20:4(8Z,11Z,14Z,17Z)); Water; alpha-Linolenoyl-CoA; gamma-Linolenoyl-CoA

## Description
A triglyceride (TG, triacylglycerol, TAG, or triacylglyceride) is an ester derived from glycerol and three fatty acids. Triglycerides are the main constituents of body fat in humans and other animals, as well as vegetable fat. They are also present in the blood to enable the bidirectional transference of adipose fat and blood glucose from the liver, and are a major component of human skin oils (Wikipedia). De novo biosynthesis of triglycerides is also known as the phosphatidic acid pathway, and it is mainly associated with the liver and adipose tissue. All membrane-localized enzymes are coloured dark green in the image. First, dihydroxyacetone phosphate (or glycerone phosphate) from glycolysis is used by the cytosolic enzyme glycerol-3-phosphate dehydrogenase [NAD(+)] to synthesize sn-glycerol 3-phosphate. Second, the mitochondrial outer membrane enzyme glycerol-3-phosphate acyltransferase esterifies an acyl-group to the sn-1 position of sn-glycerol 3-phosphate to form 1-acyl-sn-glycerol 3-phosphate (lysophosphatidic acid or LPA). The next three steps are localized to the endoplasmic reticulum membrane. The enzyme 1-acyl-sn-glycerol-3-phosphate acyltransferase converts LPA into phosphatidic acid (1,2-diacyl-sn-glycerol 3-phosphate) by esterifying an acyl-group to the sn-2 position of the glycerol backbone. Next, magnesium-dependent phosphatidate phosphatase catalyzes the conversion of phosphatidic acid into diacylglycerol. Last, the enzyme diacylglycerol O-acyltransferase synthesizes triacylglycerol from diacylglycerol and a fatty acyl-CoA.